Aromatic Compounds Degradation, B Ketoadipate pathway in Pantoea dispersa
Subsystem of Pantoea.dispersa_21_model (LanCong07/maize), a genome-scale metabolic model of Pantoea dispersa. It holds 5 reactions.
The model file names no subsystems; reactions are grouped by the subsystem or pathway that their identifiers have in BiGG, VMH, KEGG or MetaCyc, so a group may be only a fragment of its pathway.

- 3-Dehydroshikimate -> 3,4-Dihydroxybenzoate + H2O in the cytosol. Dehydroshikimate dehydratase (EC 4.2.1.118), no gene assigned.
- 3,4-Dihydroxybenzoate + O2 -> Cis,cis-Butadiene-1,2,4-tricarboxylate + 2 H+ in the cytosol. Protocatechuate 3 4 dioxygenase (EC 1.13.11.3), no gene assigned.
- Cis,cis-Butadiene-1,2,4-tricarboxylate + H+ -> 4-Carboxymuconolactone in the cytosol. 3 carboxy cis cis muconate cycloisomerase (EC 5.5.1.2), no gene assigned.
- 5-Oxo-4,5-dihydrofuran-2-acetate + H2O -> 3-Oxoadipate + H+ in the cytosol. 3-oxoadipate enol-lactone hydrolase (EC 3.1.1.24), no gene assigned.
- 3-Oxoadipate + Succinyl-CoA -> 3-Oxoadipyl-CoA + Succinate in the cytosol. 3-oxoadipate CoA-transferase (EC 2.8.3.6), no gene assigned.